Purine and Pyrimidine Biosynthesis in an organism or community that the file does not name
Subsystem of lane122s000601_bin.10.s (franciscozorrilla/soil_auxo), a genome-scale metabolic model of an organism or community that the file does not name. It holds 22 reactions and 20 genes.
The model file names no subsystems; reactions are grouped by the subsystem or pathway that their identifiers have in BiGG, VMH, KEGG or MetaCyc, so a group may be only a fragment of its pathway.

1. Adenylosuccinate synthase, EC 6.3.4.4
   L-Aspartate + GTP + IMP → N6-(1,2-Dicarboxyethyl)-AMP + GDP + 2 H+ + Phosphate  (cytosol)
   Genes: NODE_253_length_4283_cov_2_369472_1

2. Adenylsuccinate lyase, EC 4.3.2.2
   N6-(1,2-Dicarboxyethyl)-AMP ⇌ AMP + Fumarate  (cytosol)
   Genes: NODE_96_length_13906_cov_1_962832_12

3. Adenylosuccinate lyase, EC 4.3.2.2
   (S)-2-[5-Amino-1-(5-phospho-D-ribosyl)imidazole-4-carboxamido]succinate ⇌ 5-Amino-1-(5-Phospho-D-ribosyl)imidazole-4-carboxamide + Fumarate  (cytosol)
   Genes: NODE_96_length_13906_cov_1_962832_12

4. Phosphoribosylaminoimidazolecarboxamide formyltransferase, EC 2.1.2.3
   10-Formyltetrahydrofolate + 5-Amino-1-(5-Phospho-D-ribosyl)imidazole-4-carboxamide ⇌ 5-Formamido-1-(5-phospho-D-ribosyl)imidazole-4-carboxamide + 5,6,7,8-Tetrahydrofolate  (cytosol)
   Genes: NODE_10_length_45554_cov_2_570640_32

5. IMP cyclohydrolase, EC 2.1.2.3, 3.5.4.10
   H2O + IMP ⇌ 5-Formamido-1-(5-phospho-D-ribosyl)imidazole-4-carboxamide  (cytosol)
   Genes: NODE_10_length_45554_cov_2_570640_32

6. Phosphoribosylglycinamide formyltransferase, EC 2.1.2.2
   10-Formyltetrahydrofolate + N1-(5-Phospho-D-ribosyl)glycinamide ⇌ N2-Formyl-N1-(5-phospho-D-ribosyl)glycinamide + H+ + 5,6,7,8-Tetrahydrofolate  (cytosol)
   Genes: NODE_209_length_6299_cov_2_103664_4

7. Phosphoribosylformylglycinamidine synthase, EC 6.3.5.3
   ATP + N2-Formyl-N1-(5-phospho-D-ribosyl)glycinamide + L-Glutamine + H2O → ADP + 2-(Formamido)-N1-(5-phospho-D-ribosyl)acetamidine + L-Glutamate + 2 H+ + Phosphate  (cytosol)

8. Phosphoribosylaminoimidazole synthase, EC 6.3.3.1
   ATP + 2-(Formamido)-N1-(5-phospho-D-ribosyl)acetamidine → ADP + 5-amino-1-(5-phospho-D-ribosyl)imidazole + H+ + Phosphate  (cytosol)
   Genes: NODE_17_length_32191_cov_2_650557_24

9. Aspartate carbamoyltransferase, EC 2.1.3.2
   L-Aspartate + Carbamoyl phosphate → N-Carbamoyl-L-aspartate + H+ + Phosphate  (cytosol)
   Genes: NODE_184_length_7872_cov_2_281462_3

10. Dihydroorotase, EC 3.5.2.3
   (S)-Dihydroorotate + H2O ⇌ N-Carbamoyl-L-aspartate + H+  (cytosol)
   Genes: NODE_1_length_68434_cov_3_110098_17 or NODE_8_length_46551_cov_2_922473_34

11. CTP synthase (glutamine), EC 6.3.4.2
   ATP + L-Glutamine + H2O + UTP → ADP + CTP + L-Glutamate + 2 H+ + Phosphate  (cytosol)
   Genes: NODE_27_length_27777_cov_2_707762_9

12. Dihydoorotic acid dehydrogenase (quinone8)
   (S)-Dihydroorotate + Ubiquinone-8 → Orotate + Ubiquinol-8  (cytosol)
   Genes: NODE_61_length_18418_cov_2_476255_3

13. Orotate phosphoribosyltransferase, EC 2.4.2.10
   Orotidine 5'-phosphate + Diphosphate ⇌ Orotate + 5-Phospho-alpha-D-ribose 1-diphosphate  (cytosol)
   Genes: NODE_4_length_54354_cov_2_656945_23

14. Glutamine phosphoribosyldiphosphate amidotransferase, EC 2.4.2.14
   L-Glutamine + H2O + 5-Phospho-alpha-D-ribose 1-diphosphate → L-Glutamate + Diphosphate + 5-Phospho-beta-D-ribosylamine  (cytosol)
   Genes: NODE_113_length_12263_cov_2_582472_6

15. Phosphoribosylglycinamide synthase, EC 6.3.4.13
   ATP + Glycine + 5-Phospho-beta-D-ribosylamine ⇌ ADP + N1-(5-Phospho-D-ribosyl)glycinamide + H+ + Phosphate  (cytosol)
   Genes: NODE_80_length_16641_cov_2_561519_10

16. Dihydroorotic acid (menaquinone-8)
   (S)-Dihydroorotate + Menaquinone 8 → Menaquinol 8 + Orotate  (cytosol)
   Genes: NODE_61_length_18418_cov_2_476255_3

17. IMP dehydrogenase, EC 1.1.1.205
   H2O + IMP + NAD+ → H+ + NADH + Xanthosine 5'-phosphate  (cytosol)
   Genes: NODE_30_length_27056_cov_2_034434_22 or NODE_53_length_20176_cov_1_833673_1 or NODE_99_length_13474_cov_2_137717_11

18. GMP synthase, EC 6.3.5.2
   ATP + L-Glutamine + H2O + Xanthosine 5'-phosphate → AMP + L-Glutamate + GMP + 2 H+ + Diphosphate  (cytosol)
   Genes: NODE_9_length_45825_cov_2_556768_45

19. Guanylate kinase  GMPdATP, EC 2.7.4.8
   DATP + GMP ⇌ DADP + GDP  (cytosol)
   Genes: NODE_276_length_3067_cov_2_881271_3

20. Orotidine-5'-phosphate decarboxylase, EC 4.1.1.23
   H+ + Orotidine 5'-phosphate → CO2 + UMP  (cytosol)
   Genes: NODE_24_length_29779_cov_2_416874_21

21. Phosphoribosylaminoimidazolesuccinocarboxamide synthase, EC 6.3.2.6
   5-amino-1-(5-phospho-D-ribosyl)imidazole-4-carboxylate + L-Aspartate + ATP → (S)-2-[5-Amino-1-(5-phospho-D-ribosyl)imidazole-4-carboxamido]succinate + ADP + H+ + Phosphate  (cytosol)

22. YUMP synthetase
   Alpha-D-Ribose 5-phosphate + Uracil ⇌ H2O + Pseudouridine 5 phosphate  (cytosol)
   Genes: NODE_138_length_10534_cov_2_724013_10